Cysteine Metabolism in an organism or community that the file does not name
Subsystem of NT5074 (franciscozorrilla/melanie_screen_GEMs), a genome-scale metabolic model of an organism or community that the file does not name. It holds 11 reactions and 20 genes.
The model file names no subsystems; reactions are grouped by the subsystem or pathway that their identifiers have in BiGG, VMH, KEGG or MetaCyc, so a group may be only a fragment of its pathway.

- Cys-Gly + H2O -> L-Cysteine + Glycine in the cytosol. Alanyl aminopeptidase (cys-gly) (EC 3.4.13.18), encoded by NZ_CP050956_1_1054 or NZ_CP050956_1_3430.
- O-Acetyl-L-serine + Reduced thioredoxin + Thiosulfate <-> Acetate + L-Cysteine + H+ + Sulfite + Oxidized thioredoxin in the cytosol. Cysteine synthase  Thiosulfate (EC 2.5.1.47, 2.5.1.49, 4.2.99.8), no gene assigned.
- L-Cysteine + H2O -> Hydrogen sulfide + Ammonium + Pyruvate in the cytosol. Cysteine Desulfhydrase (EC 4.4.1.8), encoded by NZ_CP050956_1_187.
- O-Acetyl-L-serine + Hydrogen sulfide -> Acetate + L-Cysteine + H+ in the cytosol. Cysteine synthase (EC 2.5.1.65), encoded by NZ_CP050956_1_3437.
- 2-Oxoglutarate + L-Cysteine <-> L-Glutamate + Mercaptopyruvate in the cytosol. Cysteine transaminase (EC 2.6.1.3), encoded by NZ_CP050956_1_3857.
- ATP + GTP + H2O + Sulfate -> Adenosine 5'-phosphosulfate + GDP + Phosphate + Diphosphate in the cytosol. Sulfate adenyltransferase (EC 2.7.7.4), encoded by NZ_CP050956_1_3297 or NZ_CP050956_1_742 or (NZ_CP050956_1_3297 and NZ_CP050956_1_3298) or (NZ_CP050956_1_3297 and NZ_CP050956_1_995).
- Adenosine 5'-phosphosulfate + ATP -> ADP + H+ + 3'-Phosphoadenylyl sulfate in the cytosol. Adenylyl-sulfate kinase (EC 2.7.1.25), encoded by NZ_CP050956_1_3296 or NZ_CP050956_1_85.
- 3'-Phosphoadenylyl sulfate + Reduced thioredoxin -> 2 H+ + Adenosine 3',5'-bisphosphate + Sulfite + Oxidized thioredoxin in the cytosol. Phosphoadenylyl-sulfate reductase (thioredoxin) (EC 1.8.4.8), encoded by NZ_CP050956_1_2002 or NZ_CP050956_1_2978 or NZ_CP050956_1_3083.
- H2O + Adenosine 3',5'-bisphosphate -> AMP + Phosphate in the cytosol. 3',5'-bisphosphate nucleotidase (EC 3.1.3.7), encoded by NZ_CP050956_1_1105 or NZ_CP050956_1_3294.
- Acetyl-CoA + L-Serine <-> O-Acetyl-L-serine + CoA in the cytosol. Serine O-acetyltransferase (EC 2.3.1.30), encoded by NZ_CP050956_1_1576 or NZ_CP050956_1_2157 or NZ_CP050956_1_3501.
- O-Acetyl-L-serine + Thiosulfate -> Acetate + S-Sulfo-L-cysteine in the cytosol. O-acetyl-L-serine sulfhydrylase (EC 2.5.1.47), encoded by NZ_CP050956_1_3888.

Genes: NZ_CP050956_1_3296, NZ_CP050956_1_85, NZ_CP050956_1_1054, NZ_CP050956_1_3430, NZ_CP050956_1_1105, NZ_CP050956_1_3294, NZ_CP050956_1_187, NZ_CP050956_1_3437, NZ_CP050956_1_3857, NZ_CP050956_1_2002, NZ_CP050956_1_2978, NZ_CP050956_1_3083, NZ_CP050956_1_3297, NZ_CP050956_1_742, NZ_CP050956_1_3298, NZ_CP050956_1_995, NZ_CP050956_1_1576, NZ_CP050956_1_2157, NZ_CP050956_1_3501, NZ_CP050956_1_3888